One subsystem of Oleispira_sp_MAG_04_testmultiplegenomes (TheMEMOLab/SalmonMicrobialGenomeAtlas_SMGA), a genome-scale metabolic model of an organism or community that the file does not name: 3 reactions and 6 genes.
The model file names no subsystems; reactions are grouped by the subsystem or pathway that their identifiers have in BiGG, VMH, KEGG or MetaCyc, so a group may be only a fragment of its pathway.

1. acetaldehyde NAD plus oxidoreductase CoA acetylating, EC 1.2.1.10
   Nicotinamide adenine dinucleotide + Coenzyme A + Acetaldehyde <-> H+ + Nicotinamide adenine dinucleotide - reduced + Acetyl-CoA  (cytosol)
   Genes: Oleispira_sp._MAG_04__testmultiplegenomes.RAST.CDS.3026 or Oleispira_sp._MAG_04__testmultiplegenomes.RAST.CDS.3026

2. L Phenylalanine 2 oxoglutarate aminotransferase, EC 2.6.1.1, 2.6.1.5, 2.6.1.57
   2-Oxoglutarate + L-Phenylalanine <-> L-Glutamate + Phenylpyruvate  (cytosol)
   Genes: (Oleispira_sp._MAG_04__testmultiplegenomes.RAST.CDS.2234 and Oleispira_sp._MAG_04__testmultiplegenomes.RAST.CDS.647) or (Oleispira_sp._MAG_04__testmultiplegenomes.RAST.CDS.3677 or Oleispira_sp._MAG_04__testmultiplegenomes.RAST.CDS.917)

3. S 3 hydroxyacyl CoA NAD plus oxidoreductase, EC 1.1.1.157, 1.1.1.35
   4 H+ + Nicotinamide adenine dinucleotide + (3S)-3-Hydroxyadipyl-CoA <-> Nicotinamide adenine dinucleotide - reduced + 3-Oxoadipyl-CoA  (cytosol)
   Genes: Oleispira_sp._MAG_04__testmultiplegenomes.RAST.CDS.3972

Genes: Oleispira_sp._MAG_04__testmultiplegenomes.RAST.CDS.3026, Oleispira_sp._MAG_04__testmultiplegenomes.RAST.CDS.2234, Oleispira_sp._MAG_04__testmultiplegenomes.RAST.CDS.647, Oleispira_sp._MAG_04__testmultiplegenomes.RAST.CDS.3677, Oleispira_sp._MAG_04__testmultiplegenomes.RAST.CDS.917, Oleispira_sp._MAG_04__testmultiplegenomes.RAST.CDS.3972

Subsystem: Phenylalanine metabolism